Fatty acid degradation - Escherichia coli 55989 (EAEC)
KEGG pathway eck00071
Organism: Escherichia coli 55989 (EAEC) (Prokaryotes > Bacteria > Enterobacteria > Escherichia)
Genes are placed on KEGG's reference pathway by orthology. The organism may not use every step.
Class: Metabolism > Lipid metabolism

beta-Oxidation (module M00087, complete in this genome):
Step 1: Palmitoyl-CoA => trans-Hexadec-2-enoyl-CoA. Palmitoyl-CoA + FAD <=> trans-Hexadec-2-enoyl-CoA + FADH2 (R01279, EC 1.3.99.-). Catalysed by acyl-CoA dehydrogenase: fadE (EC55989_0245).
Step 2: trans-Hexadec-2-enoyl-CoA <=> (S)-3-Hydroxyhexadecanoyl-CoA. (S)-3-Hydroxyhexadecanoyl-CoA <=> trans-Hexadec-2-enoyl-CoA + H2O (R04738, EC 4.2.1.17). Catalysed by enoyl-CoA hydratase: paaF (EC55989_1529); 3-hydroxyacyl-CoA dehydrogenase / enoyl-CoA hydratase / 3-hydroxybutyryl-CoA epimerase: yfcX (EC55989_2585); 3-hydroxyacyl-CoA dehydrogenase / enoyl-CoA hydratase / 3-hydroxybutyryl-CoA epimerase / enoyl-CoA isomerase: fadB (EC55989_4321).
Step 3: (S)-3-Hydroxyhexadecanoyl-CoA <=> 3-Oxopalmitoyl-CoA. (S)-3-Hydroxyhexadecanoyl-CoA + NAD+ <=> 3-Oxopalmitoyl-CoA + NADH + H+ (R04737, EC 1.1.1.35). Catalysed by 3-hydroxyacyl-CoA dehydrogenase / enoyl-CoA hydratase / 3-hydroxybutyryl-CoA epimerase: yfcX; 3-hydroxyacyl-CoA dehydrogenase / enoyl-CoA hydratase / 3-hydroxybutyryl-CoA epimerase / enoyl-CoA isomerase: fadB.
Step 4: 3-Oxopalmitoyl-CoA <=> Tetradecanoyl-CoA + Acetyl-CoA. Tetradecanoyl-CoA + Acetyl-CoA <=> CoA + 3-Oxopalmitoyl-CoA (R03991, EC 2.3.1.16). Catalysed by acetyl-CoA acyltransferase: yfcY (EC55989_2586), fadA (EC55989_4320).
Step 5: Tetradecanoyl-CoA => trans-Tetradec-2-enoyl-CoA. Tetradecanoyl-CoA + FAD <=> trans-Tetradec-2-enoyl-CoA + FADH2 (R03990, EC 1.3.99.-). Catalysed by acyl-CoA dehydrogenase: fadE.
Step 6: trans-Tetradec-2-enoyl-CoA <=> (S)-3-Hydroxytetradecanoyl-CoA. (S)-3-Hydroxytetradecanoyl-CoA <=> trans-Tetradec-2-enoyl-CoA + H2O (R04740, EC 4.2.1.17). Catalysed by enoyl-CoA hydratase: paaF; 3-hydroxyacyl-CoA dehydrogenase / enoyl-CoA hydratase / 3-hydroxybutyryl-CoA epimerase: yfcX; 3-hydroxyacyl-CoA dehydrogenase / enoyl-CoA hydratase / 3-hydroxybutyryl-CoA epimerase / enoyl-CoA isomerase: fadB.
Step 7: (S)-3-Hydroxytetradecanoyl-CoA <=> 3-Oxotetradecanoyl-CoA. (S)-3-Hydroxytetradecanoyl-CoA + NAD+ <=> 3-Oxotetradecanoyl-CoA + NADH (R04739, EC 1.1.1.35). Catalysed by 3-hydroxyacyl-CoA dehydrogenase / enoyl-CoA hydratase / 3-hydroxybutyryl-CoA epimerase: yfcX; 3-hydroxyacyl-CoA dehydrogenase / enoyl-CoA hydratase / 3-hydroxybutyryl-CoA epimerase / enoyl-CoA isomerase: fadB.
Step 8: 3-Oxotetradecanoyl-CoA <=> Lauroyl-CoA + Acetyl-CoA. Lauroyl-CoA + Acetyl-CoA <=> CoA + 3-Oxotetradecanoyl-CoA (R03858, EC 2.3.1.16). Catalysed by acetyl-CoA acyltransferase: yfcY, fadA.
Step 9: Lauroyl-CoA => 2-trans-Dodecenoyl-CoA. Lauroyl-CoA + FAD <=> 2-trans-Dodecenoyl-CoA + FADH2 (R03857, EC 1.3.99.-). Catalysed by acyl-CoA dehydrogenase: fadE.
Step 10: 2-trans-Dodecenoyl-CoA <=> (S)-3-Hydroxydodecanoyl-CoA. (S)-3-Hydroxydodecanoyl-CoA <=> 2-trans-Dodecenoyl-CoA + H2O (R04170, EC 4.2.1.17). Catalysed by enoyl-CoA hydratase: paaF; 3-hydroxyacyl-CoA dehydrogenase / enoyl-CoA hydratase / 3-hydroxybutyryl-CoA epimerase: yfcX; 3-hydroxyacyl-CoA dehydrogenase / enoyl-CoA hydratase / 3-hydroxybutyryl-CoA epimerase / enoyl-CoA isomerase: fadB.
Step 11: (S)-3-Hydroxydodecanoyl-CoA <=> 3-Oxododecanoyl-CoA. (S)-3-Hydroxydodecanoyl-CoA + NAD+ <=> 3-Oxododecanoyl-CoA + NADH + H+ (R04741, EC 1.1.1.35). Catalysed by 3-hydroxyacyl-CoA dehydrogenase / enoyl-CoA hydratase / 3-hydroxybutyryl-CoA epimerase: yfcX; 3-hydroxyacyl-CoA dehydrogenase / enoyl-CoA hydratase / 3-hydroxybutyryl-CoA epimerase / enoyl-CoA isomerase: fadB.
Step 12: 3-Oxododecanoyl-CoA <=> Decanoyl-CoA + Acetyl-CoA. Decanoyl-CoA + Acetyl-CoA <=> CoA + 3-Oxododecanoyl-CoA (R04742, EC 2.3.1.16). Catalysed by acetyl-CoA acyltransferase: yfcY, fadA.
Step 13: Decanoyl-CoA => trans-Dec-2-enoyl-CoA. Decanoyl-CoA + FAD <=> trans-Dec-2-enoyl-CoA + FADH2 (R04754, EC 1.3.99.-). Catalysed by acyl-CoA dehydrogenase: fadE.
Step 14: trans-Dec-2-enoyl-CoA <=> (S)-Hydroxydecanoyl-CoA. (S)-Hydroxydecanoyl-CoA <=> trans-Dec-2-enoyl-CoA + H2O (R04744, EC 4.2.1.17). Catalysed by enoyl-CoA hydratase: paaF; 3-hydroxyacyl-CoA dehydrogenase / enoyl-CoA hydratase / 3-hydroxybutyryl-CoA epimerase: yfcX; 3-hydroxyacyl-CoA dehydrogenase / enoyl-CoA hydratase / 3-hydroxybutyryl-CoA epimerase / enoyl-CoA isomerase: fadB.
Step 15: (S)-Hydroxydecanoyl-CoA <=> 3-Oxodecanoyl-CoA. Reaction R04743. No gene is listed for this step.
Step 16: 3-Oxodecanoyl-CoA <=> Octanoyl-CoA + Acetyl-CoA. Octanoyl-CoA + Acetyl-CoA <=> CoA + 3-Oxodecanoyl-CoA (R03778, EC 2.3.1.16). Catalysed by acetyl-CoA acyltransferase: yfcY, fadA.
Step 17: Octanoyl-CoA => trans-Oct-2-enoyl-CoA. Octanoyl-CoA + FAD <=> trans-Oct-2-enoyl-CoA + FADH2 (R03777, EC 1.3.99.-). Catalysed by acyl-CoA dehydrogenase: fadE.
Step 18: trans-Oct-2-enoyl-CoA <=> (S)-3-Hydroxyoctanoyl-CoA. (S)-3-Hydroxyoctanoyl-CoA <=> trans-Oct-2-enoyl-CoA + H2O (R04746, EC 4.2.1.17). Catalysed by enoyl-CoA hydratase: paaF; 3-hydroxyacyl-CoA dehydrogenase / enoyl-CoA hydratase / 3-hydroxybutyryl-CoA epimerase: yfcX; 3-hydroxyacyl-CoA dehydrogenase / enoyl-CoA hydratase / 3-hydroxybutyryl-CoA epimerase / enoyl-CoA isomerase: fadB.
Step 19: (S)-3-Hydroxyoctanoyl-CoA <=> 3-Oxooctanoyl-CoA. (S)-3-Hydroxyoctanoyl-CoA + NAD+ <=> 3-Oxooctanoyl-CoA + NADH + H+ (R04745, EC 1.1.1.35). Catalysed by 3-hydroxyacyl-CoA dehydrogenase / enoyl-CoA hydratase / 3-hydroxybutyryl-CoA epimerase: yfcX; 3-hydroxyacyl-CoA dehydrogenase / enoyl-CoA hydratase / 3-hydroxybutyryl-CoA epimerase / enoyl-CoA isomerase: fadB.
Step 20: 3-Oxooctanoyl-CoA <=> Hexanoyl-CoA + Acetyl-CoA. Hexanoyl-CoA + Acetyl-CoA <=> CoA + 3-Oxooctanoyl-CoA (R04747, EC 2.3.1.16). Catalysed by acetyl-CoA acyltransferase: yfcY, fadA.
Step 21: Hexanoyl-CoA => trans-Hex-2-enoyl-CoA. Hexanoyl-CoA + FAD <=> trans-Hex-2-enoyl-CoA + FADH2 (R04751, EC 1.3.99.-). Catalysed by acyl-CoA dehydrogenase: fadE.
Step 22: trans-Hex-2-enoyl-CoA <=> (S)-Hydroxyhexanoyl-CoA. (S)-Hydroxyhexanoyl-CoA <=> trans-Hex-2-enoyl-CoA + H2O (R04749, EC 4.2.1.17). Catalysed by enoyl-CoA hydratase: paaF; 3-hydroxyacyl-CoA dehydrogenase / enoyl-CoA hydratase / 3-hydroxybutyryl-CoA epimerase: yfcX; 3-hydroxyacyl-CoA dehydrogenase / enoyl-CoA hydratase / 3-hydroxybutyryl-CoA epimerase / enoyl-CoA isomerase: fadB.
Step 23: (S)-Hydroxyhexanoyl-CoA <=> 3-Oxohexanoyl-CoA. (S)-Hydroxyhexanoyl-CoA + NAD+ <=> 3-Oxohexanoyl-CoA + NADH + H+ (R04748, EC 1.1.1.35). Catalysed by 3-hydroxyacyl-CoA dehydrogenase / enoyl-CoA hydratase / 3-hydroxybutyryl-CoA epimerase: yfcX; 3-hydroxyacyl-CoA dehydrogenase / enoyl-CoA hydratase / 3-hydroxybutyryl-CoA epimerase / enoyl-CoA isomerase: fadB.
Step 24: 3-Oxohexanoyl-CoA <=> Butanoyl-CoA + Acetyl-CoA. Acetyl-CoA + Butanoyl-CoA <=> CoA + 3-Oxohexanoyl-CoA (R01177, EC 2.3.1.16, 2.3.1.9). Catalysed by acetyl-CoA C-acetyltransferase: yqeF (EC55989_3121); acetyl-CoA acyltransferase: yfcY, fadA.
Step 25: Butanoyl-CoA => Crotonoyl-CoA. Butanoyl-CoA + FAD <=> FADH2 + Crotonoyl-CoA (R01175, EC 1.3.99.-). Catalysed by acyl-CoA dehydrogenase: fadE.
Step 26: Crotonoyl-CoA <=> (S)-3-Hydroxybutanoyl-CoA. (S)-3-Hydroxybutanoyl-CoA <=> Crotonoyl-CoA + H2O (R03026, EC 4.2.1.17). Catalysed by enoyl-CoA hydratase: paaF; 3-hydroxyacyl-CoA dehydrogenase / enoyl-CoA hydratase / 3-hydroxybutyryl-CoA epimerase: yfcX; 3-hydroxyacyl-CoA dehydrogenase / enoyl-CoA hydratase / 3-hydroxybutyryl-CoA epimerase / enoyl-CoA isomerase: fadB.
Step 27: (S)-3-Hydroxybutanoyl-CoA <=> Acetoacetyl-CoA. (S)-3-Hydroxybutanoyl-CoA + NAD+ <=> Acetoacetyl-CoA + NADH + H+ (R01975, EC 1.1.1.35). Catalysed by 3-hydroxyacyl-CoA dehydrogenase / enoyl-CoA hydratase / 3-hydroxybutyryl-CoA epimerase: yfcX; 3-hydroxyacyl-CoA dehydrogenase / enoyl-CoA hydratase / 3-hydroxybutyryl-CoA epimerase / enoyl-CoA isomerase: fadB.
Step 28: Acetoacetyl-CoA <=> Acetyl-CoA. 2 Acetyl-CoA <=> CoA + Acetoacetyl-CoA (R00238, EC 2.3.1.16, 2.3.1.9). Catalysed by acetyl-CoA C-acetyltransferase: yqeF; acetyl-CoA acyltransferase: yfcY, fadA.

Further reactions:
* Hexadecanoic acid <=> Palmitoyl-CoA. ATP + Hexadecanoic acid + CoA <=> AMP + Palmitoyl-CoA + Diphosphate (R01280, EC 6.2.1.3). Catalysed by long-chain-fatty-acid---CoA ligase: fadD (EC55989_1978).
* (S)-3-Hydroxybutanoyl-CoA <=> (R)-3-Hydroxybutanoyl-CoA (R03276, EC 5.1.2.3). Catalysed by 3-hydroxyacyl-CoA dehydrogenase / enoyl-CoA hydratase / 3-hydroxybutyryl-CoA epimerase: yfcX; 3-hydroxyacyl-CoA dehydrogenase / enoyl-CoA hydratase / 3-hydroxybutyryl-CoA epimerase / enoyl-CoA isomerase: fadB.
* Acyl-carrier protein + Long-chain fatty acid <=> Long-chain acyl-[acyl-carrier protein]. ATP + Long-chain fatty acid + Acyl-carrier protein <=> AMP + Diphosphate + Long-chain acyl-[acyl-carrier protein] (R01406, EC 6.2.1.20). Catalysed by acyl-[acyl-carrier-protein]-phospholipid O-acyltransferase / long-chain-fatty-acid--[acyl-carrier-protein] ligase: aas (EC55989_3112).
* cis,cis-3,6-Dodecadienoyl-CoA <=> trans,cis-Lauro-2,6-dienoyl-CoA (R04756, EC 5.3.3.8). Catalysed by 3-hydroxyacyl-CoA dehydrogenase / enoyl-CoA hydratase / 3-hydroxybutyryl-CoA epimerase / enoyl-CoA isomerase: fadB.
* Primary alcohol <=> Aldehyde. Primary alcohol + NAD+ <=> Aldehyde + NADH + H+ (R00623, EC 1.1.1.1). Catalysed by S-(hydroxymethyl)glutathione dehydrogenase / alcohol dehydrogenase: frmA (EC55989_0365); acetaldehyde dehydrogenase / alcohol dehydrogenase: adhE (EC55989_1337); alcohol dehydrogenase, propanol-preferring: adhP (EC55989_1610); alcohol dehydrogenase: yiaY (EC55989_4047).
* Oxidized rubredoxin => Reduced rubredoxin. 2 Reduced rubredoxin + NAD+ + H+ <=> 2 Oxidized rubredoxin + NADH (R02000, EC 1.18.1.3). Catalysed by 3-phenylpropionate/trans-cinnamate dioxygenase ferredoxin reductase component: hcaD (EC55989_2828).

Compounds on the reference map, across all species:
CoA; Acetyl-CoA; Aldehyde; Butanoyl-CoA; Palmitoyl-CoA; Fatty acid; Primary alcohol; Acyl-carrier protein; Hexadecanoic acid; Acetoacetyl-CoA; Reduced rubredoxin; Oxidized rubredoxin; Glutarate; Hexadecanal; Glutaryl-CoA; Long-chain fatty acid; 1-Hexadecanol; Crotonoyl-CoA; (S)-3-Hydroxybutanoyl-CoA; Alkane; Lauroyl-CoA; Octanoyl-CoA; Tetradecanoyl-CoA; L-Palmitoylcarnitine; 2-trans-Dodecenoyl-CoA; omega-Hydroxy fatty acid; (R)-3-Hydroxybutanoyl-CoA; alpha-Hydroxy fatty acid; (S)-3-Hydroxyhexadecanoyl-CoA; 3-Oxopalmitoyl-CoA; (S)-3-Hydroxytetradecanoyl-CoA; 3-Oxotetradecanoyl-CoA; (S)-3-Hydroxydodecanoyl-CoA; 3-Oxododecanoyl-CoA; (S)-Hydroxydecanoyl-CoA; 3-Oxodecanoyl-CoA; (S)-3-Hydroxyoctanoyl-CoA; 3-Oxooctanoyl-CoA; (S)-Hydroxyhexanoyl-CoA; 3-Oxohexanoyl-CoA; Hexanoyl-CoA; trans-Hex-2-enoyl-CoA; trans-Hexadec-2-enoyl-CoA; trans-Tetradec-2-enoyl-CoA; Decanoyl-CoA; trans-Dec-2-enoyl-CoA; trans-Oct-2-enoyl-CoA; trans,cis-Lauro-2,6-dienoyl-CoA; cis,cis-3,6-Dodecadienoyl-CoA; Long-chain acyl-[acyl-carrier protein]

Modules complete in this genome:
* beta-Oxidation, acyl-CoA synthesis (M00086)
* beta-Oxidation (M00087)

Related pathways:
* Citrate cycle (TCA cycle); Fatty acid biosynthesis; Glycerolipid metabolism; Glyoxylate and dicarboxylate metabolism; Butanoate metabolism
